Glycerophospholipid metabolism in Pseudomonas monteilii NBRC 103158 (part 2 of 2)
Subsystem of AGORA2 Pseudomonas monteilii NBRC 103158, a genome-scale metabolic model of Pseudomonas monteilii NBRC 103158, version 2.01. It holds 182 reactions and 30 genes.
Reactions are grouped by the subsystem they have in other AGORA2 strains.

reaction | equation | compartment | EC | gene rule | PMID
PSSAAI17: anteisoheptadecanoyl-CDPdiacylglycerol-serine O-phosphatidyltransferase | CDP-1,2-dianteisoheptadecanoylglycerol (14-methyl-hexadecanoyl, anteiso-C17) + L-serine → CMP + H+ + Phosphatidylserine (14-methyl-hexadecanoyl, anteiso-C17) | cytoplasm | 2.7.8.8 | g.242449.CDS.4135 or g.242449.CDS.4258 | -
PSDAI17: anteisoheptadecanoyl-phosphatidylserine decarboxylase | H+ + Phosphatidylserine (14-methyl-hexadecanoyl, anteiso-C17) → CO2 + Phosphatidylethanolamine (14-methyl-hexadecanoyl, anteiso-C17) | cytoplasm | 4.1.1.65 | g.242449.CDS.339 | -
G3PATI14: isotetradecanoyl-glycerol-3-phosphate O-acyltransferase | Glycerol 3-phosphate + H+ + fa1coa,Iso-C14:0 CoA Isotetradecanoyl-CoA → 1-isotetradecanoyl-sn-glycerol 3-phosphate (12-methyl-tridecanoyl, iso-C14) + CoA | cytoplasm | 2.3.1.15 | g.242449.CDS.5480 or (g.242449.CDS.2358 and g.242449.CDS.3718) | -
ACOAAGPATI14: isotetradecanoyl-1-acylglycerol-3-phosphate O-acyltransferase | 1-isotetradecanoyl-sn-glycerol 3-phosphate (12-methyl-tridecanoyl, iso-C14) + fa1coa,Iso-C14:0 CoA Isotetradecanoyl-CoA → CoA + H+ + 1,2-diisotetradecanoyl-sn-glycerol 3-phosphate (12-methyl-tridecanoyl, iso-C14) | cytoplasm | 2.3.1.51 | g.242449.CDS.4927 or g.242449.CDS.1679 or g.242449.CDS.5590 or g.242449.CDS.946 or g.242449.CDS.35 | -
DASYNI14: isotetradecanoyl-phosphatidate cytidylyltransferase | CTP + H+ + 1,2-diisotetradecanoyl-sn-glycerol 3-phosphate (12-methyl-tridecanoyl, iso-C14) → CDP-1,2-diisotetradecanoylglycerol (12-methyl-tridecanoyl, iso-C14) + Diphosphate | cytoplasm | 2.7.7.41 | g.242449.CDS.5672 or g.242449.CDS.5598 | -
PGSAI14: isotetradecanoyl-CDPdiacylglycerolsn-glycerol-3-phosphate 3-phosphatidyltransferase | CDP-1,2-diisotetradecanoylglycerol (12-methyl-tridecanoyl, iso-C14) + Glycerol 3-phosphate → CMP + H+ + Phosphatidylglycerophosphate (12-methyltridecanoyl, iso-C14) | cytoplasm | 2.7.8.5 | g.242449.CDS.5158 or g.242449.CDS.2798 | -
PGPPI14: isotetradecanoyl-Phosphatidylglycerophosphate phosphohydrolase | H2O + Phosphatidylglycerophosphate (12-methyltridecanoyl, iso-C14) → Phosphatidylglycerol (12-methyltridecanoyl, iso-C14) + phosphate | cytoplasm | 3.1.3.27 | g.242449.CDS.2401 | -
PSSAI14: isotetradecanoyl-CDPdiacylglycerol-serine O-phosphatidyltransferase | CDP-1,2-diisotetradecanoylglycerol (12-methyl-tridecanoyl, iso-C14) + L-serine → CMP + H+ + Phosphatidylserine (12-methyl-tridecanoyl, iso-C14) | cytoplasm | 2.7.8.8 | g.242449.CDS.4135 or g.242449.CDS.4258 | -
PSDI14: isotetradecanoyl-phosphatidylserine decarboxylase | H+ + Phosphatidylserine (12-methyl-tridecanoyl, iso-C14) → CO2 + Phosphatidylethanolamine (12-methyl-tridecanoyl, iso-C14) | cytoplasm | 4.1.1.65 | g.242449.CDS.339 | -
G3PATI15: isopentadecanoyl-glycerol-3-phosphate O-acyltransferase | Glycerol 3-phosphate + H+ + fa3coa,Iso-C15:0 CoA Isopentadecanoyl-CoA → 1-isopentadecanoyl-sn-glycerol 3-phosphate (13-methyl-tetradecanoyl, iso-C15) + CoA | cytoplasm | 2.3.1.15 | g.242449.CDS.5480 or (g.242449.CDS.2358 and g.242449.CDS.3718) | -
ACOAAGPATI15: isopentadecanoyl-1-acylglycerol-3-phosphate O-acyltransferase | 1-isopentadecanoyl-sn-glycerol 3-phosphate (13-methyl-tetradecanoyl, iso-C15) + fa3coa,Iso-C15:0 CoA Isopentadecanoyl-CoA → CoA + H+ + 1,2-diisopentadecanoyl-sn-glycerol 3-phosphate (13-methyl-tetradecanoyl, iso-C15) | cytoplasm | 2.3.1.51 | g.242449.CDS.35 or g.242449.CDS.946 or g.242449.CDS.5590 or g.242449.CDS.4927 or g.242449.CDS.1679 | -
DASYNI15: isopentadecanoyl-phosphatidate cytidylyltransferase | CTP + H+ + 1,2-diisopentadecanoyl-sn-glycerol 3-phosphate (13-methyl-tetradecanoyl, iso-C15) → CDP-1,2-diisopentadecanoylglycerol (13-methyl-tetradecanoyl, iso-C15) + Diphosphate | cytoplasm | 2.7.7.41 | g.242449.CDS.5598 or g.242449.CDS.5672 | -
PGSAI15: isopentadecanoyl-CDPdiacylglycerolsn-glycerol-3-phosphate 3-phosphatidyltransferase | CDP-1,2-diisopentadecanoylglycerol (13-methyl-tetradecanoyl, iso-C15) + Glycerol 3-phosphate → CMP + H+ + Phosphatidylglycerophosphate (13-methyltetradecanoyl, iso-C15) | cytoplasm | 2.7.8.5 | g.242449.CDS.2798 or g.242449.CDS.5158 | -
PGPPI15: isopentadecanoyl-Phosphatidylglycerophosphate phosphohydrolase | H2O + Phosphatidylglycerophosphate (13-methyltetradecanoyl, iso-C15) → Phosphatidylglycerol (13-methyltetradecanoyl, iso-C15) + phosphate | cytoplasm | 3.1.3.27 | g.242449.CDS.2401 | -
PSSAI15: isopentadecanoyl-CDPdiacylglycerol-serine O-phosphatidyltransferase | CDP-1,2-diisopentadecanoylglycerol (13-methyl-tetradecanoyl, iso-C15) + L-serine → CMP + H+ + Phosphatidylserine (13-methyl-tetradecanoyl, iso-C15) | cytoplasm | 2.7.8.8 | g.242449.CDS.4258 or g.242449.CDS.4135 | -
PSDI15: isopentadecanoyl-phosphatidylserine decarboxylase | H+ + Phosphatidylserine (13-methyl-tetradecanoyl, iso-C15) → CO2 + Phosphatidylethanolamine (13-methyl-tetradecanoyl, iso-C15) | cytoplasm | 4.1.1.65 | g.242449.CDS.339 | -
G3PATI16: isohexadecanoyl-glycerol-3-phosphate O-acyltransferase | Glycerol 3-phosphate + H+ + fa6coa,Iso-C16:0 CoA Isohexadecanoyl-CoA → 1-isohexadecanoyl-sn-glycerol 3-phosphate (14-methyl-pentadecanoyl, iso-C16) + CoA | cytoplasm | 2.3.1.15 | g.242449.CDS.5480 or (g.242449.CDS.2358 and g.242449.CDS.3718) | -
ACOAAGPATI16: isohexadecanoyl-1-acylglycerol-3-phosphate O-acyltransferase | 1-isohexadecanoyl-sn-glycerol 3-phosphate (14-methyl-pentadecanoyl, iso-C16) + fa6coa,Iso-C16:0 CoA Isohexadecanoyl-CoA → CoA + H+ + 1,2-diisohexadecanoyl-sn-glycerol 3-phosphate (14-methyl-pentadecanoyl, iso-C16) | cytoplasm | 2.3.1.51 | g.242449.CDS.1679 or g.242449.CDS.4927 or g.242449.CDS.35 or g.242449.CDS.946 or g.242449.CDS.5590 | -
DASYNI16: isohexadecanoyl-phosphatidate cytidylyltransferase | CTP + H+ + 1,2-diisohexadecanoyl-sn-glycerol 3-phosphate (14-methyl-pentadecanoyl, iso-C16) → CDP-1,2-diisohexadecanoylglycerol (14-methyl-pentadecanoyl, iso-C16) + Diphosphate | cytoplasm | 2.7.7.41 | g.242449.CDS.5672 or g.242449.CDS.5598 | -
PGSAI16: isohexadecanoyl-CDPdiacylglycerolsn-glycerol-3-phosphate 3-phosphatidyltransferase | CDP-1,2-diisohexadecanoylglycerol (14-methyl-pentadecanoyl, iso-C16) + Glycerol 3-phosphate → CMP + H+ + Phosphatidylglycerophosphate (14-methylpentadecanoyl, iso-C16) | cytoplasm | 2.7.8.5 | g.242449.CDS.5158 or g.242449.CDS.2798 | -
PGPPI16: isohexadecanoyl-Phosphatidylglycerophosphate phosphohydrolase | H2O + Phosphatidylglycerophosphate (14-methylpentadecanoyl, iso-C16) → Phosphatidylglycerol (14-methylpentadecanoyl, iso-C16) + phosphate | cytoplasm | 3.1.3.27 | g.242449.CDS.2401 | -
PSSAI16: isohexadecanoyl-CDPdiacylglycerol-serine O-phosphatidyltransferase | CDP-1,2-diisohexadecanoylglycerol (14-methyl-pentadecanoyl, iso-C16) + L-serine → CMP + H+ + Phosphatidylserine (14-methyl-pentadecanoyl, iso-C16) | cytoplasm | 2.7.8.8 | g.242449.CDS.4258 or g.242449.CDS.4135 | -
PSDI16: isohexadecanoyl-phosphatidylserine decarboxylase | H+ + Phosphatidylserine (14-methyl-pentadecanoyl, iso-C16) → CO2 + Phosphatidylethanolamine (14-methyl-pentadecanoyl, iso-C16) | cytoplasm | 4.1.1.65 | g.242449.CDS.339 | -
G3PATI17: isoheptadecanoyl-glycerol-3-phosphate O-acyltransferase | Glycerol 3-phosphate + fa11coa, Iso-C17:0 CoA Isoheptadecanoyl-CoA → 1-isoheptadecanoyl-sn-glycerol 3-phosphate (15-methyl-hexadecanoyl, iso-C17) + CoA | cytoplasm | 2.3.1.15 | g.242449.CDS.5480 or (g.242449.CDS.3718 and g.242449.CDS.2358) | -
ACOAAGPATI17: isoheptadecanoyl-1-acylglycerol-3-phosphate O-acyltransferase | 1-isoheptadecanoyl-sn-glycerol 3-phosphate (15-methyl-hexadecanoyl, iso-C17) + fa11coa, Iso-C17:0 CoA Isoheptadecanoyl-CoA → CoA + 1,2-diisoheptadecanoyl-sn-glycerol 3-phosphate (15-methyl-hexadecanoyl, iso-C17) | cytoplasm | 2.3.1.51 | g.242449.CDS.35 or g.242449.CDS.5590 or g.242449.CDS.946 or g.242449.CDS.1679 or g.242449.CDS.4927 | -
DASYNI17: isoheptadecanoyl-phosphatidate cytidylyltransferase | CTP + H+ + 1,2-diisoheptadecanoyl-sn-glycerol 3-phosphate (15-methyl-hexadecanoyl, iso-C17) → CDP-1,2-diisoheptadecanoylglycerol (15-methyl-hexadecanoyl, iso-C17) + Diphosphate | cytoplasm | 2.7.7.41 | g.242449.CDS.5672 or g.242449.CDS.5598 | -
PGSAI17: isoheptadecanoyl-CDPdiacylglycerolsn-glycerol-3-phosphate 3-phosphatidyltransferase | CDP-1,2-diisoheptadecanoylglycerol (15-methyl-hexadecanoyl, iso-C17) + Glycerol 3-phosphate → CMP + H+ + Phosphatidylglycerophosphate (15-methyl-hexadecanoyl, iso-C17) | cytoplasm | 2.7.8.5 | g.242449.CDS.2798 or g.242449.CDS.5158 | -
PGPPI17: isoheptadecanoyl-Phosphatidylglycerophosphate phosphohydrolase | H2O + Phosphatidylglycerophosphate (15-methyl-hexadecanoyl, iso-C17) → Phosphatidylglycerol (15-methyl-hexadecanoyl, iso-C17) + phosphate | cytoplasm | 3.1.3.27 | g.242449.CDS.2401 | -
PSSAI17: isoheptadecanoyl-CDPdiacylglycerol-serine O-phosphatidyltransferase | CDP-1,2-diisoheptadecanoylglycerol (15-methyl-hexadecanoyl, iso-C17) + L-serine → CMP + H+ + Phosphatidylserine (15-methyl-hexadecanoyl, iso-C17) | cytoplasm | 2.7.8.8 | g.242449.CDS.4258 or g.242449.CDS.4135 | -
PSDI17: isoheptadecanoyl-phosphatidylserine decarboxylase | H+ + Phosphatidylserine (15-methyl-hexadecanoyl, iso-C17) → CO2 + Phosphatidylethanolamine (15-methyl-hexadecanoyl, iso-C17) | cytoplasm | 4.1.1.65 | g.242449.CDS.339 | -
G3PD1: Glycerol-3-Phosphate Dehydrogenase (NAD) | Glycerol 3-phosphate + NAD+ ⇌ Dihydroxyacetone phosphate + H+ + NADH | cytoplasm | 1.1.1.94 | g.242449.CDS.2518 or g.242449.CDS.2518 | -
ALKP: Alkaline Phosphatase | Dihydroxyacetone phosphate + H2O → glycerone + phosphate | cytoplasm | 3.1.3.1 | g.242449.CDS.5725 | -
G3PD2: glycerol-3-phosphate dehydrogenase (NADP) | Glycerol 3-phosphate + NADP+ → Dihydroxyacetone phosphate + H+ + NADPH | cytoplasm | 1.1.1.94 | g.242449.CDS.2518 or g.242449.CDS.2518 | -
G3PD5: glycerol-3-phosphate dehydrogenase (ubiquinone-8) | Glycerol 3-phosphate + Ubiquinone-8 → Dihydroxyacetone phosphate + Ubiquinol-8 | cytoplasm | 1.1.99.5 | g.242449.CDS.367 | -
G3PD6: glycerol-3-phosphate dehydrogenase (menaquinone-8) | Glycerol 3-phosphate + Menaquinone 8 → Dihydroxyacetone phosphate + Menaquinol 8 | cytoplasm | 1.1.99.5 | g.242449.CDS.367 | -
G3PD7: glycerol-3-phosphate dehydrogenase (demethylmenaquinone-8) | 2-Demethylmenaquinone 8 + Glycerol 3-phosphate → 2-Demethylmenaquinol 8 + Dihydroxyacetone phosphate | cytoplasm | 1.1.99.5 | g.242449.CDS.367 | -
G3PD8i: glycerol 3 phosphate dehydrogenase FAD irreversible | FAD + Glycerol 3-phosphate → Dihydroxyacetone phosphate + FADH2 | cytoplasm | - | g.242449.CDS.367 | -
PSSA140: Phosphatidylserine syntase (n-C14:0) | CDP-1,2-ditetradecanoylglycerol + L-serine → CMP + H+ + phosphatidylserine (ditetradecanoyl, n-C14:0) | cytoplasm | 2.7.8.8 | g.242449.CDS.4258 or g.242449.CDS.4135 | -
PSD140: Phosphatidylserine decarboxylase (n-C14:0) | H+ + phosphatidylserine (ditetradecanoyl, n-C14:0) → CO2 + phosphatidylethanolamine (ditetradecanoyl, n-C14:0) | cytoplasm | 4.1.1.65 | g.242449.CDS.339 | -
DAGK120: diacylglycerol kinase (n-C12:0) | 1,2-Diacyl-sn-glycerol (didodecanoyl, n-C12:0) + ATP → ADP + H+ + 1,2-didodecanoyl-sn-glycerol 3-phosphate | cytoplasm | 2.7.1.107 | g.242449.CDS.1763 | -
DAGK140: diacylglycerol kinase (n-C14:0) | 1,2-Diacyl-sn-glycerol (ditetradecanoyl, n-C14:0) + ATP → ADP + H+ + 1,2-ditetradecanoyl-sn-glycerol 3-phosphate | cytoplasm | 2.7.1.107 | g.242449.CDS.1763 | -
DAGK141: diacylglycerol kinase (n-C14:1) | 1,2-Diacyl-sn-glycerol (ditetradec-7-enoyl, n-C14:1) + ATP → ADP + H+ + 1,2-ditetradec-7-enoyl-sn-glycerol 3-phosphate | cytoplasm | 2.7.1.107 | g.242449.CDS.1763 | -
DAGK160: diacylglycerol kinase (n-C16:0) | 1,2-Diacyl-sn-glycerol (dihexadecanoyl, n-C16:0) + ATP → ADP + H+ + 1,2-dihexadecanoyl-sn-glycerol 3-phosphate | cytoplasm | 2.7.1.107 | g.242449.CDS.1763 | -
DAGK161: diacylglycerol kinase (n-C16:1) | 1,2-Diacyl-sn-glycerol (dihexadec-9-enoyl, n-C16:1) + ATP → ADP + H+ + 1,2-dihexadec-9-enoyl-sn-glycerol 3-phosphate | cytoplasm | 2.7.1.107 | g.242449.CDS.1763 | -
DAGK180: diacylglycerol kinase (n-C18:0) | 1,2-Diacyl-sn-glycerol (dioctadecanoyl, n-C18:0) + ATP → ADP + H+ + 1,2-dioctadecanoyl-sn-glycerol 3-phosphate | cytoplasm | 2.7.1.107 | g.242449.CDS.1763 | -
DAGK181: diacylglycerol kinase (n-C18:1) | 1,2-Diacyl-sn-glycerol (dioctadec-11-enoyl, n-C18:1) + ATP → ADP + H+ + 1,2-dioctadec-11-enoyl-sn-glycerol 3-phosphate | cytoplasm | 2.7.1.107 | g.242449.CDS.1763 | -
GPDDA1: Glycerophosphodiester Phosphodiesterase (Glycerophosphocholine) | sn-Glycero-3-phosphocholine + H2O → Choline + Glycerol 3-phosphate + H+ | cytoplasm | 3.1.4.2, 3.1.4.46 | g.242449.CDS.4327 | -
IAHDGK: anteisoheptadecanoyl-Diacylglycerol kinase | 1,2-Dianteisoheptadecanoyl-sn-glycerol + ATP → ADP + H+ + 1,2-dianteisoheptadecanoyl-sn-glycerol 3-phosphate (14-methyl-hexadecanoyl, anteiso-C17) | cytoplasm | 2.7.1.107 | g.242449.CDS.1763 | -
IAPDGK: anteisopentadecanoyl-Diacylglycerol kinase | 1,2-Dianteisopentadecanoyl-sn-glycerol + ATP → ADP + H+ + 1,2-dianteisopentadecanoyl-sn-glycerol 3-phosphate (12-methyl-tetradecanoyl, anteiso-C15) | cytoplasm | 2.7.1.107 | g.242449.CDS.1763 | -
IHDGK: isoheptadecanoyl-Diacylglycerol kinase | 1,2-Diisoheptadecanoyl-sn-glycerol + ATP → ADP + H+ + 1,2-diisoheptadecanoyl-sn-glycerol 3-phosphate (15-methyl-hexadecanoyl, iso-C17) | cytoplasm | 2.7.1.107 | g.242449.CDS.1763 | -
IHXDGK: isohexadecanoyl-Diacylglycerol kinase | 1,2-Diisohexadecanoyl-sn-glycerol + ATP → ADP + H+ + 1,2-diisohexadecanoyl-sn-glycerol 3-phosphate (14-methyl-pentadecanoyl, iso-C16) | cytoplasm | 2.7.1.107 | g.242449.CDS.1763 | -
IPDGK: isopentadecanoyl-Diacylglycerol kinase | 1,2-Diisopentadecanoyl-sn-glycerol + ATP → ADP + H+ + 1,2-diisopentadecanoyl-sn-glycerol 3-phosphate (13-methyl-tetradecanoyl, iso-C15) | cytoplasm | 2.7.1.107 | g.242449.CDS.1763 | -
ITDGK: isotetradecanoyl-Diacylglycerol kinase | 1,2-Diisotetradecanoyl-sn-glycerol + ATP → ADP + H+ + 1,2-diisotetradecanoyl-sn-glycerol 3-phosphate (12-methyl-tridecanoyl, iso-C14) | cytoplasm | 2.7.1.107 | g.242449.CDS.1763 | -
LPLIPAL1E120: Lysophospholipase L1 (2-acylglycerophosphoethanolamine, n-C12:0) | 1-Acyl-sn-glycero-3-phosphoethanolamine (n-C12:0) + H2O → laurate + sn-Glycero-3-phosphoethanolamine + H+ | cytoplasm | 3.1.1.5 | g.242449.CDS.1672 or g.242449.CDS.653 | -
GPDDA2: Glycerophosphodiester phosphodiesterase (Glycerophosphoethanolamine) | sn-Glycero-3-phosphoethanolamine + H2O → Ethanolamine + Glycerol 3-phosphate + H+ | cytoplasm | 3.1.4.46 | g.242449.CDS.4327 | -
LPLIPAL1E140: Lysophospholipase L1 (2-acylglycerophosphoethanolamine, n-C14:0) | 1-Acyl-sn-glycero-3-phosphoethanolamine (n-C14:0) + H2O → sn-Glycero-3-phosphoethanolamine + H+ + tetradecanoate (n-C14:0) | cytoplasm | 3.1.1.5 | g.242449.CDS.1672 or g.242449.CDS.653 | -
LPLIPAL1E141: Lysophospholipase L1 (2-acylglycerophosphoethanolamine, n-C14:1) | 1-Acyl-sn-glycero-3-phosphoethanolamine (n-C14:1) + H2O → sn-Glycero-3-phosphoethanolamine + H+ + tetradecenoate (n-C14:1) | cytoplasm | 3.1.1.5 | g.242449.CDS.653 or g.242449.CDS.1672 | -
LPLIPAL1E160: Lysophospholipase L1 (2-acylglycerophosphoethanolamine, n-C16:0) | 1-Acyl-sn-glycero-3-phosphoethanolamine (n-C16:0) + H2O → sn-Glycero-3-phosphoethanolamine + H+ + Hexadecanoate (n-C16:0) | cytoplasm | 3.1.1.5 | g.242449.CDS.1672 or g.242449.CDS.653 | -
LPLIPAL1E161: Lysophospholipase L1 (2-acylglycerophosphoethanolamine, n-C16:1) | 1-Acyl-sn-glycero-3-phosphoethanolamine (n-C16:1) + H2O → sn-Glycero-3-phosphoethanolamine + H+ + Hexadecenoate (n-C16:1) | cytoplasm | 3.1.1.5 | g.242449.CDS.653 or g.242449.CDS.1672 | -
LPLIPAL1E180: Lysophospholipase L1 (2-acylglycerophosphoethanolamine, n-C18:0) | 1-Acyl-sn-glycero-3-phosphoethanolamine (n-C18:0) + H2O → sn-Glycero-3-phosphoethanolamine + H+ + octadecanoate (n-C18:0) | cytoplasm | 3.1.1.5 | g.242449.CDS.1672 or g.242449.CDS.653 | -
LPLIPAL1E181: Lysophospholipase L1 (2-acylglycerophosphoethanolamine, n-C18:1) | 1-Acyl-sn-glycero-3-phosphoethanolamine (n-C18:1) + H2O → sn-Glycero-3-phosphoethanolamine + H+ + octadecenoate (n-C18:1) | cytoplasm | 3.1.1.5 | g.242449.CDS.653 or g.242449.CDS.1672 | -
LPLIPAL1G120: Lysophospholipase L1 (2-acylglycerophosphoglycerol, n-C12:0) | 1-Acyl-sn-glycero-3-phosphoglycerol (n-C12:0) + H2O → laurate + Glycerophosphoglycerol + H+ | cytoplasm | 3.1.1.5 | g.242449.CDS.653 or g.242449.CDS.1672 | -
GPDDA4: Glycerophosphodiester phosphodiesterase (Glycerophosphoglycerol) | Glycerophosphoglycerol + H2O → Glycerol 3-phosphate + Glycerol + H+ | cytoplasm | 3.1.4.46 | g.242449.CDS.4327 | -
LPLIPAL1G140: Lysophospholipase L1 (2-acylglycerophosphoglycerol, n-C14:0) | 1-Acyl-sn-glycero-3-phosphoglycerol (n-C14:0) + H2O → Glycerophosphoglycerol + H+ + tetradecanoate (n-C14:0) | cytoplasm | 3.1.1.5 | g.242449.CDS.1672 or g.242449.CDS.653 | -
LPLIPAL1G141: Lysophospholipase L1 (2-acylglycerophosphoglycerol, n-C14:1) | 1-Acyl-sn-glycero-3-phosphoglycerol (n-C14:1) + H2O → Glycerophosphoglycerol + H+ + tetradecenoate (n-C14:1) | cytoplasm | 3.1.1.5 | g.242449.CDS.653 or g.242449.CDS.1672 | -
LPLIPAL1G160: Lysophospholipase L1 (2-acylglycerophosphoglycerol, n-C16:0) | 1-Acyl-sn-glycero-3-phosphoglycerol (n-C16:0) + H2O → Glycerophosphoglycerol + H+ + Hexadecanoate (n-C16:0) | cytoplasm | 3.1.1.5 | g.242449.CDS.1672 or g.242449.CDS.653 | -
LPLIPAL1G161: Lysophospholipase L1 (2-acylglycerophosphoglycerol, n-C16:1) | 1-Acyl-sn-glycero-3-phosphoglycerol (n-C16:1) + H2O → Glycerophosphoglycerol + H+ + Hexadecenoate (n-C16:1) | cytoplasm | 3.1.1.5 | g.242449.CDS.653 or g.242449.CDS.1672 | -
LPLIPAL1G180: Lysophospholipase L1 (2-acylglycerophosphoglycerol, n-C18:0) | 1-Acyl-sn-glycero-3-phosphoglycerol (n-C18:0) + H2O → Glycerophosphoglycerol + H+ + octadecanoate (n-C18:0) | cytoplasm | 3.1.1.5 | g.242449.CDS.1672 or g.242449.CDS.653 | -
LPLIPAL1G181: Lysophospholipase L1 (2-acylglycerophosphoglycerol, n-C18:1) | 1-Acyl-sn-glycero-3-phosphoglycerol (n-C18:1) + H2O → Glycerophosphoglycerol + H+ + octadecenoate (n-C18:1) | cytoplasm | 3.1.1.5 | g.242449.CDS.1672 or g.242449.CDS.653 | -
LPLIPAL2A120: Lysophospholipase L2 (2-acylglycerophosphotidate, n-C12:0) | 2-dodecanoyl-sn-glycerol 3-phosphate + H2O → laurate + Glycerol 3-phosphate + 2 H+ | cytoplasm | 3.1.1.5 | g.242449.CDS.1672 or g.242449.CDS.653 | -
LPLIPAL2A140: Lysophospholipase L2 (2-acylglycerophosphotidate, n-C14:0) | 2-tetradecanoyl-sn-glycerol 3-phosphate + H2O → Glycerol 3-phosphate + 2 H+ + tetradecanoate (n-C14:0) | cytoplasm | 3.1.1.5 | g.242449.CDS.1672 or g.242449.CDS.653 | -
LPLIPAL2A141: Lysophospholipase L2 (2-acylglycerophosphotidate, n-C14:1) | 2-tetradec-7-enoyl-sn-glycerol 3-phosphate + H2O → Glycerol 3-phosphate + 2 H+ + tetradecenoate (n-C14:1) | cytoplasm | 3.1.1.5 | g.242449.CDS.653 or g.242449.CDS.1672 | -
LPLIPAL2A160: Lysophospholipase L2 (2-acylglycerophosphotidate, n-C16:0) | 2-hexadecanoyl-sn-glycerol 3-phosphate + H2O → Glycerol 3-phosphate + 2 H+ + Hexadecanoate (n-C16:0) | cytoplasm | 3.1.1.5 | g.242449.CDS.1672 or g.242449.CDS.653 | -
LPLIPAL2A161: Lysophospholipase L2 (2-acylglycerophosphotidate, n-C16:1) | 2-hexadec-9-enoyl-sn-glycerol 3-phosphate + H2O → Glycerol 3-phosphate + 2 H+ + Hexadecenoate (n-C16:1) | cytoplasm | 3.1.1.5 | g.242449.CDS.653 or g.242449.CDS.1672 | -
LPLIPAL2A180: Lysophospholipase L2 (2-acylglycerophosphotidate, n-C18:0) | 2-octadecanoyl-sn-glycerol 3-phosphate + H2O → Glycerol 3-phosphate + 2 H+ + octadecanoate (n-C18:0) | cytoplasm | 3.1.1.5 | g.242449.CDS.1672 or g.242449.CDS.653 | -
LPLIPAL2A181: Lysophospholipase L2 (2-acylglycerophosphotidate, n-C18:1) | 2-octadec-11-enoyl-sn-glycerol 3-phosphate + H2O → Glycerol 3-phosphate + 2 H+ + octadecenoate (n-C18:1) | cytoplasm | 3.1.1.5 | g.242449.CDS.1672 or g.242449.CDS.653 | -
LPLIPAL2E120: Lysophospholipase L2 (2-acylglycerophosphoethanolamine, n-C12:0) | 2-Acyl-sn-glycero-3-phosphoethanolamine (n-C12:0) + H2O → laurate + sn-Glycero-3-phosphoethanolamine + H+ | cytoplasm | 3.1.1.5 | g.242449.CDS.653 or g.242449.CDS.1672 | -
LPLIPAL2E140: Lysophospholipase L2 (2-acylglycerophosphoethanolamine, n-C14:0) | 2-Acyl-sn-glycero-3-phosphoethanolamine (n-C14:0) + H2O → sn-Glycero-3-phosphoethanolamine + H+ + tetradecanoate (n-C14:0) | cytoplasm | 3.1.1.5 | g.242449.CDS.653 or g.242449.CDS.1672 | -
LPLIPAL2E141: Lysophospholipase L2 (2-acylglycerophosphoethanolamine, n-C14:1) | 2-Acyl-sn-glycero-3-phosphoethanolamine (n-C14:1) + H2O → sn-Glycero-3-phosphoethanolamine + H+ + tetradecenoate (n-C14:1) | cytoplasm | 3.1.1.5 | g.242449.CDS.653 or g.242449.CDS.1672 | -
LPLIPAL2E160: Lysophospholipase L2 (2-acylglycerophosphoethanolamine, n-C16:0) | 2-Acyl-sn-glycero-3-phosphoethanolamine (n-C16:0) + H2O → sn-Glycero-3-phosphoethanolamine + H+ + Hexadecanoate (n-C16:0) | cytoplasm | 3.1.1.5 | g.242449.CDS.1672 or g.242449.CDS.653 | -
LPLIPAL2E161: Lysophospholipase L2 (2-acylglycerophosphoethanolamine, n-C16:1) | 2-Acyl-sn-glycero-3-phosphoethanolamine (n-C16:1) + H2O → sn-Glycero-3-phosphoethanolamine + H+ + Hexadecenoate (n-C16:1) | cytoplasm | 3.1.1.5 | g.242449.CDS.1672 or g.242449.CDS.653 | -
LPLIPAL2E180: Lysophospholipase L2 (2-acylglycerophosphoethanolamine, n-C18:0) | 2-Acyl-sn-glycero-3-phosphoethanolamine (n-C18:0) + H2O → sn-Glycero-3-phosphoethanolamine + H+ + octadecanoate (n-C18:0) | cytoplasm | 3.1.1.5 | g.242449.CDS.1672 or g.242449.CDS.653 | -
LPLIPAL2E181: Lysophospholipase L2 (2-acylglycerophosphoethanolamine, n-C18:1) | 2-Acyl-sn-glycero-3-phosphoethanolamine (n-C18:1) + H2O → sn-Glycero-3-phosphoethanolamine + H+ + octadecenoate (n-C18:1) | cytoplasm | 3.1.1.5 | g.242449.CDS.1672 or g.242449.CDS.653 | -
LPLIPAL2G120: Lysophospholipase L2 (2-acylglycerophosphoglycerol, n-C12:0) | 2-Acyl-sn-glycero-3-phosphoglycerol (n-C12:0) + H2O → laurate + Glycerophosphoglycerol + H+ | cytoplasm | 3.1.1.5 | g.242449.CDS.653 or g.242449.CDS.1672 | -
LPLIPAL2G140: Lysophospholipase L2 (2-acylglycerophosphoglycerol, n-C14:0) | 2-Acyl-sn-glycero-3-phosphoglycerol (n-C14:0) + H2O → Glycerophosphoglycerol + H+ + tetradecanoate (n-C14:0) | cytoplasm | 3.1.1.5 | g.242449.CDS.1672 or g.242449.CDS.653 | -
LPLIPAL2G141: Lysophospholipase L2 (2-acylglycerophosphoglycerol, n-C14:1) | 2-Acyl-sn-glycero-3-phosphoglycerol (n-C14:1) + H2O → Glycerophosphoglycerol + H+ + tetradecenoate (n-C14:1) | cytoplasm | 3.1.1.5 | g.242449.CDS.1672 or g.242449.CDS.653 | -
LPLIPAL2G160: Lysophospholipase L2 (2-acylglycerophosphoglycerol, n-C16:0) | 2-Acyl-sn-glycero-3-phosphoglycerol (n-C16:0) + H2O → Glycerophosphoglycerol + H+ + Hexadecanoate (n-C16:0) | cytoplasm | 3.1.1.5 | g.242449.CDS.1672 or g.242449.CDS.653 | -
LPLIPAL2G161: Lysophospholipase L2 (2-acylglycerophosphoglycerol, n-C16:1) | 2-Acyl-sn-glycero-3-phosphoglycerol (n-C16:1) + H2O → Glycerophosphoglycerol + H+ + Hexadecenoate (n-C16:1) | cytoplasm | 3.1.1.5 | g.242449.CDS.1672 or g.242449.CDS.653 | -
LPLIPAL2G180: Lysophospholipase L2 (2-acylglycerophosphoglycerol, n-C18:0) | 2-Acyl-sn-glycero-3-phosphoglycerol (n-C18:0) + H2O → Glycerophosphoglycerol + H+ + octadecanoate (n-C18:0) | cytoplasm | 3.1.1.5 | g.242449.CDS.1672 or g.242449.CDS.653 | -
LPLIPAL2G181: Lysophospholipase L2 (2-acylglycerophosphoglycerol, n-C18:1) | 2-Acyl-sn-glycero-3-phosphoglycerol (n-C18:1) + H2O → Glycerophosphoglycerol + H+ + octadecenoate (n-C18:1) | cytoplasm | 3.1.1.5 | g.242449.CDS.1672 or g.242449.CDS.653 | -
PETHCT: Phosphoethanolamine Cytidyltransferase | CTP + O-phosphonatoethanaminium(1-) + H+ → CDP-ethanolamine(1-) + Diphosphate | cytoplasm | 2.7.7.14 | g.242449.CDS.44 | -